Metabolic pathways - Papilio polytes (common Mormon) (part 7 of 9)
KEGG pathway ppot01100
Organism: Papilio polytes (common Mormon) (Eukaryotes > Animals > Insects > Lepidoptera)
Derived from the reference map by orthology, which does not show that the pathway is active here.

Further reactions
1-Phosphatidyl-D-myo-inositol <=> 1-Phosphatidyl-1D-myo-inositol 4-phosphate. 1-Phosphatidyl-1D-myo-inositol 4-phosphate + H2O <=> 1-Phosphatidyl-D-myo-inositol + Orthophosphate (R11680, EC 3.1.3.-). Catalysed by phosphatidylinositol 4-phosphatase: Sac1 (106102906); phosphatidylinositol 4-phosphatase: sp3 (106106110).
1-Phosphatidyl-1D-myo-inositol 4-phosphate <=> 1-Phosphatidyl-D-myo-inositol 4,5-bisphosphate. 1-Phosphatidyl-D-myo-inositol 4,5-bisphosphate + H2O <=> 1-Phosphatidyl-1D-myo-inositol 4-phosphate + Orthophosphate (R04404, EC 3.1.3.36). Catalysed by inositol polyphosphate 5-phosphatase INPP5B/F: Ocrl (106110030); inositol polyphosphate 5-phosphatase INPP5E: INPP5E (106107218); synaptojanin: Synj (106106412).
(GlcN)1 (Ino(acyl)-P)1 (Man)3 (EtN)1 (P)1 <=> (GlcN)1 (Ino(acyl)-P)1 (Man)4 (EtN)1 (P)1. Dolichyl phosphate D-mannose + G00149 <=> Dolichyl phosphate + G00140 (R07129, EC 2.4.1.-). Catalysed by GPI mannosyltransferase 4: PIG-Z (106099343).
(GlcN)1 (Ino(acyl)-P)1 (Man)4 (EtN)1 (P)1 <=> (GlcN)1 (Ino(acyl)-P)1 (Man)4 (EtN)2 (P)2. Phosphatidylethanolamine + G00140 <=> 1,2-Diacyl-sn-glycerol + G00141 (R05923, EC 2.7.-.-). Catalysed by GPI ethanolamine phosphate transferase 2/3 subunit F: PIG-F; GPI ethanolamine phosphate transferase 3 subunit O: PIG-O.
(GlcN)1 (Ino(acyl)-P)1 (Man)4 (EtN)2 (P)2 <=> (GlcN)1 (Ino(acyl)-P)1 (Man)4 (EtN)3 (P)3. Phosphatidylethanolamine + G00141 <=> 1,2-Diacyl-sn-glycerol + G00151 (R05924, EC 2.7.-.-). Catalysed by GPI ethanolamine phosphate transferase 2/3 subunit F: PIG-F; ethanolamine phosphate transferase 2 subunit G: PIG-G.
2-Polyprenyl-6-methoxyphenol <=> 2-Polyprenyl-6-methoxy-1,4-benzoquinone. 2-Polyprenyl-6-methoxyphenol + Oxygen <=> 2-Polyprenyl-6-methoxy-1,4-benzoquinone + H2O (R08773, EC 1.14.13.-). Catalysed by 4-hydroxy-3-polyprenylbenzoate 5-hydroxylase / 2-methoxy-6-polyprenylphenol 4-hydroxylase: Coq6.
2-Polyprenyl-6-methoxy-1,4-benzoquinone <=> 2-Polyprenyl-3-methyl-6-methoxy-1,4-benzoquinone. 2-Polyprenyl-6-methoxy-1,4-benzoquinone + S-Adenosyl-L-methionine <=> 2-Polyprenyl-3-methyl-6-methoxy-1,4-benzoquinone + S-Adenosyl-L-homocysteine (R08774). Catalysed by 2-methoxy-6-polyprenyl-1,4-benzoquinol methylase: Coq5.
2-Polyprenyl-3-methyl-6-methoxy-1,4-benzoquinone <=> 2-Polyprenyl-3-methyl-5-hydroxy-6-methoxy-1,4-benzoquinone. 2-Polyprenyl-3-methyl-6-methoxy-1,4-benzoquinone + Reduced acceptor + Oxygen <=> 2-Polyprenyl-3-methyl-5-hydroxy-6-methoxy-1,4-benzoquinone + Acceptor + H2O (R08775, EC 1.14.13.-). Catalysed by 3-demethoxyubiquinol 3-hydroxylase: Coq7.
L-Homocysteine <=> L-Methionine. S-Methyl-L-methionine + L-Homocysteine <=> 2 L-Methionine (R11063, EC 2.1.1.10). Catalysed by homocysteine S-methyltransferase: 106099883.
Sucrose <=> D-Glucose + D-Fructose. Sucrose + H2O <=> D-Fructose + D-Glucose (R00801, EC 3.2.1.20, 3.2.1.26). Catalysed by alpha-glucosidase: 106101390, 106101391, 106101392, 106102233, 106110033; beta-fructofuranosidase: 106105654, 106105782.
alpha,alpha-Trehalose <=> D-Glucose. alpha,alpha-Trehalose + H2O <=> 2 D-Glucose (R00010, EC 3.2.1.28). Catalysed by alpha,alpha-trehalase: 106106903, Treh-2 (106111401).
UDP-glucose <=> alpha,alpha'-Trehalose 6-phosphate. UDP-glucose + alpha-D-Glucose 6-phosphate <=> UDP + alpha,alpha'-Trehalose 6-phosphate (R02737, EC 2.4.1.15). Catalysed by trehalose 6-phosphate synthase/phosphatase: Tps1 (106106391).
alpha,alpha'-Trehalose 6-phosphate <=> alpha,alpha-Trehalose. alpha,alpha'-Trehalose 6-phosphate + H2O <=> alpha,alpha-Trehalose + Orthophosphate (R02778, EC 3.1.3.12). Catalysed by trehalose 6-phosphate synthase/phosphatase: Tps1.
UDP-glucuronate <=> D-Glucuronate. UDP-glucuronate + H2O <=> UDP + D-Glucuronate (R08615, EC 2.4.1.17). Catalysed by glucuronosyltransferase: 106099982, Ugt2, 106103742, 106103761, 106103776, 106103781, 106103790, UGT47A1, 106103998, 106104006, 106104025, 106104045, 106104122, 106104134, 106104149, 106104172, 106104180, UGT48C1, 106104271, 106104272, 106104273, UGT44A1, 106104398, 106104399, 106105288, 106105321, 106105332, 106105420, 106105580, 106105590, 106105602, Ugt37C1, 106110141, 106111505, 106111623, 106111624.
D-Glucuronolactone <=> D-Glucarate. D-Glucuronolactone + NAD+ + 2 H2O <=> D-Glucarate + NADH + H+ (R02957, EC 1.2.1.3). Catalysed by aldehyde dehydrogenase (NAD+): Aldh-III, 106103574, 106103769, 106103807, 106103809, Aldh, 106106425, 106106668, 106106671; aldehyde dehydrogenase family 7 member A1: Aldh7A1.
L-Arabitol <=> L-Arabinose. L-Arabitol + NAD+ <=> L-Arabinose + NADH + H+ (R01758, EC 1.1.1.21). Catalysed by aldehyde reductase: 106103311, 106107397.
L-Arabitol <=> L-Arabinose. L-Arabitol + NADP+ <=> L-Arabinose + NADPH + H+ (R01759, EC 1.1.1.21). Catalysed by aldehyde reductase: 106103311, 106107397.
(GlcNAc)3 (Man)3 (Asn)1 <=> (GlcNAc)3 (LFuc)1 (Man)3 (Asn)1. GDP-L-fucose + G00014 <=> GDP + G10770 (R09319, EC 2.4.1.68). Catalysed by glycoprotein 6-alpha-L-fucosyltransferase: FucT6.
(Gal)1 (GlcNAc)3 (LFuc)1 (Man)3 (Asn)1 <=> (Gal)1 (GlcNAc)2 (LFuc)1 (Man)3 (Asn)1. G13057 + H2O <=> N-Acetyl-D-glucosamine + G13058 (R09323, EC 3.2.1.52). Catalysed by hexosaminidase: 106102942, 106109698.
(Gal)1 (GlcNAc)2 (LFuc)1 (Man)3 (Asn)1 <=> (Gal)1 (GlcNAc)2 (LFuc)2 (Man)3 (Asn)1. GDP-L-fucose + G13058 <=> GDP + G13059 (R09324, EC 2.4.1.-). Catalysed by alpha-1,3-fucosyltransferase: 106105342, 106105416, 106105604, 106105626, 106105627, 106107020, 106110538, 106111578.
(GlcNAc)3 (LFuc)1 (Man)3 (Asn)1 <=> (GlcNAc)3 (LFuc)2 (Man)3. GDP-L-fucose + G10770 <=> GDP + G05477 (R11318, EC 2.4.1.214). Catalysed by glycoprotein 3-alpha-L-fucosyltransferase: FucTA (106104327).
(GlcNAc)3 (LFuc)2 (Man)3 <=> (GlcNAc)2 (LFuc)2 (Man)3 (Asn)1. G05477 + H2O <=> G10920 + N-Acetyl-D-glucosamine (R11317, EC 3.2.1.52). Catalysed by beta-hexosaminidase Fdl: 106100225, 106102133.
(GlcNAc)4 (Man)3 (Xyl)1 (Asn)1 <=> (GlcNAc)4 (LFuc)1 (Man)3 (Xyl)1 (Asn)1. GDP-L-fucose + G00179 <=> GDP + G13056 (R09318, EC 2.4.1.214). Catalysed by glycoprotein 3-alpha-L-fucosyltransferase: FucTA.
Indole-3-acetaldehyde <=> Indole-3-acetate. Indole-3-acetaldehyde + NAD+ + H2O <=> Indole-3-acetate + NADH + H+ (R02678, EC 1.2.1.3). Catalysed by aldehyde dehydrogenase (NAD+): Aldh-III, 106103574, 106103769, 106103807, 106103809, Aldh, 106106425, 106106668, 106106671; aldehyde dehydrogenase family 7 member A1: Aldh7A1.
L-Formylkynurenine <=> Formylanthranilate. L-Formylkynurenine + H2O <=> Formylanthranilate + L-Alanine (R03936, EC 3.7.1.3). Catalysed by kynureninase: Kynu.
Formylanthranilate <=> Anthranilate. Formylanthranilate + H2O <=> Formate + Anthranilate (R00988, EC 3.5.1.9). Catalysed by arylformamidase: 106108108.
Anthranilate <=> L-Kynurenine. L-Kynurenine + H2O <=> Anthranilate + L-Alanine (R00987, EC 3.7.1.3). Catalysed by kynureninase: Kynu.
L-Kynurenine <=> 4-(2-Aminophenyl)-2,4-dioxobutanoate. L-Kynurenine + 2-Oxoglutarate <=> 4-(2-Aminophenyl)-2,4-dioxobutanoate + L-Glutamate (R01956, EC 2.6.1.7). Catalysed by kynurenine---oxoglutarate transaminase / cysteine-S-conjugate beta-lyase / glutamine---phenylpyruvate transaminase: Kyat; kynurenine/2-aminoadipate aminotransferase: 106103210.
3-Hydroxyanthranilate <=> Cinnavalininate. 2 3-Hydroxyanthranilate + 4 Oxygen <=> Cinnavalininate + 2 Superoxide + 2 Hydrogen peroxide + 2 H+ (R02670, EC 1.11.1.6). Catalysed by catalase: 106099996, 106100060, 106100520, 106104435.
Nicotinate D-ribonucleotide <=> Nicotinate. Nicotinate D-ribonucleotide + Diphosphate + ADP + Orthophosphate <=> Nicotinate + 5-Phospho-alpha-D-ribose 1-diphosphate + ATP + H2O + H+ (R01724, EC 6.3.4.21). Catalysed by nicotinate phosphoribosyltransferase: Naprt (106100747).
Nicotinate D-ribonucleotide <=> Nicotinate D-ribonucleoside. Nicotinate D-ribonucleotide + H2O <=> Nicotinate D-ribonucleoside + Orthophosphate (R03346, EC 3.1.3.5). Catalysed by 5'-nucleotidase: 106102830, Nt5b.
Nicotinate D-ribonucleoside <=> Nicotinate. Nicotinate D-ribonucleoside + Orthophosphate <=> Nicotinate + alpha-D-Ribose 1-phosphate + H+ (R02295, EC 2.4.2.1). Catalysed by purine-nucleoside phosphorylase: 106104657.
Nicotinate D-ribonucleotide <=> Nicotinate D-ribonucleoside. Nicotinate D-ribonucleotide + ADP <=> Nicotinate D-ribonucleoside + ATP (R03347, EC 2.7.1.173). Catalysed by nicotinamide/nicotinate riboside kinase: 106110958.
NAD+ <=> Nicotinamide. NAD+ + H2O <=> Nicotinamide + ADP-ribose (R00102, EC 3.2.2.6). Catalysed by NAD(+) hydrolase SARM1: Sarm (106109138).
NAD+ <=> NADP+. ATP + NAD+ <=> ADP + NADP+ (R00104, EC 2.7.1.23). Catalysed by NAD+ kinase: Nadk2 (106101796), 106105161.
NAD+ <=> Nicotinamide. NAD+ + Histone N6-acetyl-L-lysine + H2O <=> Nicotinamide + Histone-L-lysine + O-Acetyl-ADP-ribose + H+ (R10633, EC 2.3.1.286). Catalysed by NAD-dependent protein deacetylase sirtuin 2: Sirt2 (106110482); NAD-dependent protein deacetylase/lipoamidase sirtuin 4: Sirt4 (106106565); NAD-dependent protein deacetylase sirtuin 5: 106103759; NAD-dependent protein deacetylase sirtuin 6: Sirt6 (106104779).
NAD+ <=> Nicotinamide. NAD+ + Protein N6-acetyl-L-lysine + H2O <=> Nicotinamide + Protein lysine + O-Acetyl-ADP-ribose + H+ (R10634, EC 2.3.1.286). Catalysed by NAD-dependent protein deacetylase sirtuin 2: Sirt2; NAD-dependent protein deacetylase/lipoamidase sirtuin 4: Sirt4; NAD-dependent protein deacetylase sirtuin 5: 106103759; NAD-dependent protein deacetylase sirtuin 6: Sirt6.
NAD+ <=> NADP+. NADPH + NAD+ + H+ <=> NADP+ + NADH + H+ (R13176, EC 7.1.1.1). Catalysed by proton-translocating NAD(P)+ transhydrogenase: 106110965.
dGDP <=> dGTP. dGTP + Pyruvate <=> dGDP + Phosphoenolpyruvate (R01858, EC 2.7.1.40). Catalysed by pyruvate kinase: 106099724, 106103447, 106103448, 106103580.
dGDP <=> dGMP. ATP + dGMP <=> ADP + dGDP (R02090, EC 2.7.4.8). Catalysed by guanylate kinase: 106100729.
dCDP <=> dCMP. ATP + dCMP <=> ADP + dCDP (R01665, EC 2.7.4.14). Catalysed by UMP-CMP kinase: Dak1.
Links Enzyme N6-(lipoyl)lysine + 4-Methyl-2-oxopentanoate and [Dihydrolipoyllysine-residue (2-methylpropanoyl)transferase] S-(3-methylbutanoyl)dihydrolipoyllysine. 4-Methyl-2-oxopentanoate + Enzyme N6-(lipoyl)lysine <=> [Dihydrolipoyllysine-residue (2-methylpropanoyl)transferase] S-(3-methylbutanoyl)dihydrolipoyllysine + CO2 (R01702, EC 1.2.4.4). Catalysed by 2-oxoisovalerate dehydrogenase E1 component subunit alpha: BckdhA; 2-oxoisovalerate dehydrogenase E1 component subunit beta: BckdhB.
L-Arginine <=> N(omega)-Hydroxyarginine. L-Arginine + Oxygen + NADPH + H+ <=> N(omega)-Hydroxyarginine + NADP+ + H2O (R00558, EC 1.14.13.39). Catalysed by nitric-oxide synthase, brain: Nos (106104091), NOS1 (106105182).
N(omega)-Hydroxyarginine <=> Nitric oxide. NADPH + 2 N(omega)-Hydroxyarginine + 2 Oxygen + H+ <=> NADP+ + 2 Nitric oxide + 2 L-Citrulline + 2 H2O (R00111, EC 1.14.13.39). Catalysed by nitric-oxide synthase, brain: Nos, NOS1.
4-Aminobutanoate <=> Homocarnosine. Homocarnosine + H2O <=> 4-Aminobutanoate + L-Histidine (R01992, EC 3.4.13.18). Catalysed by cytosolic nonspecific dipeptidase: Cndp2.
D-Arginine <=> 5-Guanidino-2-oxopentanoate. D-Arginine + H2O + Oxygen <=> 5-Guanidino-2-oxopentanoate + Ammonia + Hydrogen peroxide (R02923, EC 1.4.3.3). Catalysed by D-amino-acid oxidase: Daao2.
L-Citrulline <=> L-Arginine. 2 L-Arginine + 4 Oxygen + 3 NADPH + 3 H+ <=> 2 Nitric oxide + 2 L-Citrulline + 3 NADP+ + 4 H2O (R00557, EC 1.14.13.39). Catalysed by nitric-oxide synthase, brain: Nos, NOS1.
Pyridoxal phosphate <=> Pyridoxamine phosphate. Pyridoxamine phosphate + H2O + Oxygen <=> Pyridoxal phosphate + Ammonia + Hydrogen peroxide (R00277, EC 1.4.3.5). Catalysed by pyridoxamine 5'-phosphate oxidase: Pnpo.
Pyridoxamine phosphate <=> Pyridoxamine. ATP + Pyridoxamine <=> ADP + Pyridoxamine phosphate (R02493, EC 2.7.1.35). Catalysed by pyridoxine kinase: Pdxk.
Pyridoxamine phosphate <=> Pyridoxamine. Pyridoxamine + Orthophosphate <=> Pyridoxamine phosphate + H2O (R02494, EC 3.1.3.74). Catalysed by pyridoxal phosphate phosphatase PHOSPHO2: 106107670.
D-Gluconic acid <=> D-Glucono-1,5-lactone. D-Glucono-1,5-lactone + H2O <=> D-Gluconic acid (R01519, EC 3.1.1.17). Catalysed by gluconolactonase: 106103945, 106103975, 106103985, 106110291, 106110355.
D-Glucono-1,5-lactone <=> D-Glucose. D-Glucose + Quinone <=> D-Glucono-1,5-lactone + Hydroquinone (R00305, EC 1.1.5.9). Catalysed by glucose 1-dehydrogenase (FAD, quinone): 106106737, 106108721, Gld (106109938).
O-Phospho-L-serine <=> L-Cysteine. O-Phospho-L-serine + Hydrogen sulfide <=> L-Cysteine + Orthophosphate (R07274, EC 2.5.1.47). Catalysed by cysteine synthase: 106104579, 106104687.
Tryptamine <=> Indole-3-acetaldehyde. Tryptamine + H2O + Oxygen <=> Indole-3-acetaldehyde + Ammonia + Hydrogen peroxide (R02173, EC 1.4.3.4). Catalysed by monoamine oxidase: shps.
Androstenedione <=> 5alpha-Androstane-3,17-dione. 5alpha-Androstane-3,17-dione + NADP+ <=> Androstenedione + NADPH + H+ (R10242, EC 1.3.1.22). Catalysed by 3-oxo-5-alpha-steroid 4-dehydrogenase 3 / polyprenol reductase: 106105689, 106105704.
Androsterone <=> Androsterone glucuronide. Androsterone + UDP-glucuronate <=> Androsterone glucuronide + UDP (R02478, EC 2.4.1.17). Catalysed by glucuronosyltransferase: 106099982, Ugt2, 106103742, 106103761, 106103776, 106103781, 106103790, UGT47A1, 106103998, 106104006, 106104025, 106104045, 106104122, 106104134, 106104149, 106104172, 106104180, UGT48C1, 106104271, 106104272, 106104273, UGT44A1, 106104398, 106104399, 106105288, 106105321, 106105332, 106105420, 106105580, 106105590, 106105602, Ugt37C1, 106110141, 106111505, 106111623, 106111624.
Estrone <=> Estradiol-17beta. Estradiol-17beta + NAD+ <=> Estrone + NADH + H+ (R02352, EC 1.1.1.62). Catalysed by 17beta-estradiol 17-dehydrogenase / very-long-chain 3-oxoacyl-CoA reductase: spidey (106109691); 17beta-estradiol 17-dehydrogenase / 3alpha(17beta)-hydroxysteroid dehydrogenase (NAD+) / 3-oxoacyl-[acyl-carrier protein] reductase alpha subunit: 106107879.
Estriol <=> 16alpha-Hydroxyestrone. Estriol + NAD+ <=> 16alpha-Hydroxyestrone + NADH + H+ (R04681, EC 1.1.1.62). Catalysed by 17beta-estradiol 17-dehydrogenase / very-long-chain 3-oxoacyl-CoA reductase: spidey; 17beta-estradiol 17-dehydrogenase / 3alpha(17beta)-hydroxysteroid dehydrogenase (NAD+) / 3-oxoacyl-[acyl-carrier protein] reductase alpha subunit: 106107879.
Estriol <=> 16alpha-Hydroxyestrone. Estriol + NADP+ <=> 16alpha-Hydroxyestrone + NADPH + H+ (R04682, EC 1.1.1.62). Catalysed by 17beta-estradiol 17-dehydrogenase / very-long-chain 3-oxoacyl-CoA reductase: spidey; 17beta-estradiol 17-dehydrogenase / 3alpha(17beta)-hydroxysteroid dehydrogenase (NAD+) / 3-oxoacyl-[acyl-carrier protein] reductase alpha subunit: 106107879.
Estrone <=> Estradiol-17beta. Estradiol-17beta + NADP+ <=> Estrone + NADPH + H+ (R02353, EC 1.1.1.62). Catalysed by 17beta-estradiol 17-dehydrogenase / very-long-chain 3-oxoacyl-CoA reductase: spidey; 17beta-estradiol 17-dehydrogenase / 3alpha(17beta)-hydroxysteroid dehydrogenase (NAD+) / 3-oxoacyl-[acyl-carrier protein] reductase alpha subunit: 106107879.
Thymidine <=> dTMP. ATP + Thymidine <=> ADP + dTMP (R01567, EC 2.7.1.145). Catalysed by deoxynucleoside kinase: 106109692, 106111772.
Thymidine <=> dTMP. dTMP + H2O <=> Thymidine + Orthophosphate (R01569, EC 3.1.3.5, 3.1.3.89). Catalysed by 5'-nucleotidase: 106102830, Nt5b; 5'-deoxynucleotidase: 106100656.
Biotin <=> Biotinyl-5'-AMP. ATP + Biotin <=> Diphosphate + Biotinyl-5'-AMP (R01074, EC 6.3.4.10, 6.3.4.11, 6.3.4.15, 6.3.4.9). Catalysed by biotin---protein ligase: Hcs (106110370).
Biotinyl-5'-AMP <=> Holo-[carboxylase]. Biotinyl-5'-AMP + Apo-[carboxylase] <=> AMP + Holo-[carboxylase] (R05145, EC 6.3.4.10, 6.3.4.11, 6.3.4.15, 6.3.4.9). Catalysed by biotin---protein ligase: Hcs.
HCO3- <=> CO2. HCO3- + H+ <=> CO2 + H2O (R10092, EC 4.2.1.1). Catalysed by carbonic anhydrase: CAH1 (106100761), 106103459, CAH9 (106106070), 106108346, 106108362, CAH3 (106108366); carbonic anhydrase: CAHbeta (106111177); carbonic anhydrase: 106102775.
Starch <=> Dextrin. Starch <=> Dextrin + Maltose (R02112, EC 3.2.1.1). Catalysed by alpha-amylase: 106102209, 106107607, 106107608, 106107609.
Maltodextrin <=> Maltose. Maltodextrin + H2O <=> Maltose (R11262, EC 3.2.1.1). Catalysed by alpha-amylase: 106102209, 106107607, 106107608, 106107609.
Maltose <=> D-Glucose. Maltose + H2O <=> 2 D-Glucose (R00028, EC 3.2.1.20). Catalysed by alpha-glucosidase: 106101390, 106101391, 106101392, 106102233, 106110033.
S-Adenosyl-L-homocysteine <=> S-Adenosyl-L-methionine. S-Adenosyl-L-methionine + Glycine <=> S-Adenosyl-L-homocysteine + Sarcosine (R00367, EC 2.1.1.20). Catalysed by glycine N-methyltransferase: 106105794.
6-Pyruvoyltetrahydropterin <=> 6-Lactoyl-5,6,7,8-tetrahydropterin. 6-Lactoyl-5,6,7,8-tetrahydropterin + NADP+ <=> 6-Pyruvoyltetrahydropterin + NADPH + H+ (R04285, EC 1.1.1.184, 1.1.1.21). Catalysed by aldehyde reductase: 106103311, 106107397; carbonyl reductase 1: 106099829, 106102836, 106104444, 106105570, 106109991, 106109996, 106110052, 106110053, 106111299.
6-Lactoyl-5,6,7,8-tetrahydropterin <=> Tetrahydrobiopterin. Tetrahydrobiopterin + NADP+ <=> 6-Lactoyl-5,6,7,8-tetrahydropterin + NADPH + H+ (R01813, EC 1.1.1.153). Catalysed by sepiapterin reductase: Sptr.
Tetrahydrobiopterin <=> Dihydrobiopterin. Dihydrobiopterin + NADH + H+ <=> Tetrahydrobiopterin + NAD+ (R01793, EC 1.5.1.34). Catalysed by dihydropteridine reductase: Dhpr (106102161).
7,8-Dihydrobiopterin <=> Sepiapterin. 7,8-Dihydrobiopterin + NADP+ <=> Sepiapterin + NADPH + H+ (R02975, EC 1.1.1.153, 1.1.1.184). Catalysed by sepiapterin reductase: Sptr; carbonyl reductase 1: 106099829, 106102836, 106104444, 106105570, 106109991, 106109996, 106110052, 106110053, 106111299.
Tetrahydrobiopterin <=> Dihydrobiopterin. Dihydrobiopterin + NADPH + H+ <=> Tetrahydrobiopterin + NADP+ (R01794, EC 1.5.1.34). Catalysed by dihydropteridine reductase: Dhpr.
Tetrahydrobiopterin <=> 4a-Hydroxytetrahydrobiopterin. L-Phenylalanine + Tetrahydrobiopterin + Oxygen <=> L-Tyrosine + 4a-Hydroxytetrahydrobiopterin (R07211, EC 1.14.16.1). Catalysed by phenylalanine-4-hydroxylase: 106103393.
4a-Hydroxytetrahydrobiopterin <=> Dihydrobiopterin. 4a-Hydroxytetrahydrobiopterin <=> Dihydrobiopterin + H2O (R04734, EC 4.2.1.96). Catalysed by 4a-hydroxytetrahydrobiopterin dehydratase: Pcd (106101107).
Tetrahydrobiopterin <=> 4a-Hydroxytetrahydrobiopterin. L-Tyrosine + Tetrahydrobiopterin + Oxygen <=> 3,4-Dihydroxy-L-phenylalanine + 4a-Hydroxytetrahydrobiopterin (R07212, EC 1.14.16.2). Catalysed by tyrosine 3-monooxygenase: ple.
Tetrahydrobiopterin <=> 4a-Hydroxytetrahydrobiopterin. L-Tryptophan + Tetrahydrobiopterin + Oxygen <=> 5-Hydroxy-L-tryptophan + 4a-Hydroxytetrahydrobiopterin (R07213, EC 1.14.16.4). Catalysed by tryptophan 5-monooxygenase: Trhn.
Tetrahydrobiopterin <=> 6-(1'-Hydroxy-2'-oxopropyl)-tetrahydropterin. Tetrahydrobiopterin + NADP+ <=> 6-(1'-Hydroxy-2'-oxopropyl)-tetrahydropterin + NADPH + H+ (R11764, EC 1.1.1.21). Catalysed by aldehyde reductase: 106103311, 106107397.
6-(1'-Hydroxy-2'-oxopropyl)-tetrahydropterin <=> 6-Pyruvoyltetrahydropterin. 6-(1'-Hydroxy-2'-oxopropyl)-tetrahydropterin + NADP+ <=> 6-Pyruvoyltetrahydropterin + NADPH + H+ (R11763, EC 1.1.1.153). Catalysed by sepiapterin reductase: Sptr.
Tetrahydrobiopterin <=> 7,8-Dihydrobiopterin. Tetrahydrobiopterin + NADP+ <=> 7,8-Dihydrobiopterin + NADPH + H+ (R11765, EC 1.5.1.3). Catalysed by dihydrofolate reductase: Dhfr.
N-Acetylneuraminate <=> N-Acetyl-D-mannosamine. N-Acetylneuraminate <=> N-Acetyl-D-mannosamine + Pyruvate (R01811, EC 4.1.3.3). Catalysed by N-acetylneuraminate lyase: 106100959.
Tyramine <=> 4-Hydroxyphenylacetaldehyde. Tyramine + H2O + Oxygen <=> 4-Hydroxyphenylacetaldehyde + Ammonia + Hydrogen peroxide (R02382, EC 1.4.3.4). Catalysed by monoamine oxidase: shps.
Very-long-chain acyl-CoA <=> Very-long-chain trans-2,3-dehydroacyl-CoA. Very-long-chain acyl-CoA + NADP+ <=> Very-long-chain trans-2,3-dehydroacyl-CoA + NADPH + H+ (R10828, EC 1.3.1.93). Catalysed by very-long-chain enoyl-CoA reductase: Sc2 (106100594).
Sphinganine <=> Sphinganine 1-phosphate. ATP + Sphinganine <=> ADP + Sphinganine 1-phosphate (R02976, EC 2.7.1.91). Catalysed by sphingosine kinase: 106109649.
Sphinganine 1-phosphate <=> Ethanolamine phosphate. Sphinganine 1-phosphate <=> Ethanolamine phosphate + Hexadecanal (R02464, EC 4.1.2.27). Catalysed by sphinganine-1-phosphate aldolase: Sply.
Ethanolamine phosphate <=> Acetaldehyde. Ethanolamine phosphate + H2O <=> Acetaldehyde + Ammonia + Orthophosphate (R00748, EC 4.2.3.2). Catalysed by ethanolamine-phosphate phospho-lyase: 106103763.
Sphinganine <=> Dihydroceramide. Dihydroceramide + H2O <=> Fatty acid + Sphinganine (R06518, EC 3.5.1.23). Catalysed by neutral ceramidase: 106111574, CDase.
Sphinganine <=> Sphinganine 1-phosphate. Sphinganine 1-phosphate + H2O <=> Sphinganine + Orthophosphate (R06520, EC 3.1.3.4). Catalysed by phospholipid phosphatase: 106102275, 106102430, 106102528, 106102565, 106102568, 106102611; sphingosine-1-phosphate phosphatase 1: 106106720.
Phytosphingosine <=> Phytoceramide. Phytoceramide + H2O <=> Fatty acid + Phytosphingosine (R06528, EC 3.5.1.23). Catalysed by neutral ceramidase: 106111574, CDase.
N-Acylsphingosine <=> Sphingosine. Acyl-CoA + Sphingosine <=> CoA + N-Acylsphingosine (R01496, EC 2.3.1.291). Catalysed by sphingoid base N-palmitoyltransferase: 106107812, 106107830.
Sphingosine <=> Sphingosine 1-phosphate. Sphingosine 1-phosphate + H2O <=> Sphingosine + Orthophosphate (R06521, EC 3.1.3.4). Catalysed by phospholipid phosphatase: 106102275, 106102430, 106102528, 106102565, 106102568, 106102611; sphingosine-1-phosphate phosphatase 1: 106106720.
N-Acylsphingosine <=> Glucosylceramide. Glucosylceramide + H2O <=> D-Glucose + N-Acylsphingosine (R01498, EC 3.2.1.45). Catalysed by glucosylceramidase: 106104981, 106106484; non-lysosomal glucosylceramidase: 106106434.
N-Acylsphingosine <=> Sphingomyelin. Sphingomyelin + H2O <=> N-Acylsphingosine + Choline phosphate (R02541, EC 3.1.4.12). Catalysed by sphingomyelin phosphodiesterase: 106100565, 106103810; sphingomyelin phosphodiesterase 2: nSMase (106100456); sphingomyelin phosphodiesterase 4: 106109271.
N-Acylsphingosine <=> Ceramide 1-phosphate. Ceramide 1-phosphate + H2O <=> N-Acylsphingosine + Orthophosphate (R06522, EC 3.1.3.4). Catalysed by phospholipid phosphatase: 106102275, 106102430, 106102528, 106102565, 106102568, 106102611; sphingosine-1-phosphate phosphatase 1: 106106720.
N-Acylsphingosine <=> Sphingomyelin. N-Acylsphingosine + Phosphatidylcholine <=> Sphingomyelin + 1,2-Diacyl-sn-glycerol (R08969, EC 2.7.8.27). Catalysed by sphingomyelin synthase / ceramide phosphoethanolamine synthase / phosphatidylethanolamine phospholipase C: 106104990.
S-(Hydroxymethyl)glutathione <=> S-Formylglutathione. S-(Hydroxymethyl)glutathione + NAD+ <=> S-Formylglutathione + NADH + H+ (R06983, EC 1.1.1.284). Catalysed by S-(hydroxymethyl)glutathione dehydrogenase / alcohol dehydrogenase: Fdh.
S-Formylglutathione <=> Formate. S-Formylglutathione + H2O <=> Formate + Glutathione (R00527, EC 3.1.2.12). Catalysed by S-formylglutathione hydrolase: 106107984.
(GlcNAc)2 (Man)5 (Asn)1 <=> (GlcNAc)3 (Man)5 (Asn)1. UDP-N-acetyl-D-glucosamine + G00012 <=> UDP + G00013 (R05983, EC 2.4.1.101). Catalysed by alpha-1,3-mannosyl-glycoprotein beta-1,2-N-acetylglucosaminyltransferase: gly (106101823).
Molybdoenzyme molybdenum cofactor <=> Thio-molybdenum cofactor. Molybdoenzyme molybdenum cofactor + L-Cysteine + Reduced acceptor + H+ <=> Thio-molybdenum cofactor + L-Alanine + H2O + Acceptor (R11583, EC 2.8.1.9). Catalysed by molybdenum cofactor sulfurtransferase: mal (106103738).
Dopamine <=> 3,4-Dihydroxyphenylacetaldehyde. Dopamine + H2O + Oxygen <=> 3,4-Dihydroxyphenylacetaldehyde + Ammonia + Hydrogen peroxide (R04300, EC 1.4.3.4). Catalysed by monoamine oxidase: shps.
3-Methoxytyramine <=> 3-Methoxy-4-hydroxyphenylacetaldehyde. 3-Methoxytyramine + H2O + Oxygen <=> 3-Methoxy-4-hydroxyphenylacetaldehyde + Hydrogen peroxide + Ammonia (R04890, EC 1.4.3.4). Catalysed by monoamine oxidase: shps.
gamma-L-Glutamyl-L-cysteine <=> 5-Oxoproline + L-Cysteine (R02743, EC 4.3.2.9). Catalysed by gamma-glutamylcyclotransferase: 106100348, 106100573, 106100574.
5-Oxoproline <=> L-Glutamate. ATP + 5-Oxoproline + 2 H2O <=> ADP + Orthophosphate + L-Glutamate (R00251, EC 3.5.2.9). Catalysed by 5-oxoprolinase (ATP-hydrolysing): 106108205.
Propanoate <=> Propanoyl-CoA. ATP + Propanoate + CoA <=> AMP + Diphosphate + Propanoyl-CoA (R00925, EC 6.2.1.1, 6.2.1.17). Catalysed by acetyl-CoA synthetase: AcCoAS; propionyl-CoA synthetase: 106110301.
D-Tagatose 6-phosphate <=> D-Tagatose 1,6-bisphosphate. D-Tagatose 6-phosphate + ATP <=> D-Tagatose 1,6-bisphosphate + ADP (R03236, EC 2.7.1.11). Catalysed by 6-phosphofructokinase 1: Pfk.
D-Tagatose 6-phosphate <=> D-Tagatose 1,6-bisphosphate. CTP + D-Tagatose 6-phosphate <=> CDP + D-Tagatose 1,6-bisphosphate (R03237, EC 2.7.1.11). Catalysed by 6-phosphofructokinase 1: Pfk.
D-Tagatose 6-phosphate <=> D-Tagatose 1,6-bisphosphate. UTP + D-Tagatose 6-phosphate <=> UDP + D-Tagatose 1,6-bisphosphate (R03238, EC 2.7.1.11). Catalysed by 6-phosphofructokinase 1: Pfk.
D-Tagatose 6-phosphate <=> D-Tagatose 1,6-bisphosphate. ITP + D-Tagatose 6-phosphate <=> IDP + D-Tagatose 1,6-bisphosphate (R03239, EC 2.7.1.11). Catalysed by 6-phosphofructokinase 1: Pfk.
D-myo-Inositol 1,4,5-trisphosphate <=> 1D-myo-Inositol 1,4-bisphosphate. D-myo-Inositol 1,4,5-trisphosphate + H2O <=> 1D-myo-Inositol 1,4-bisphosphate + Orthophosphate (R03394, EC 3.1.3.56). Catalysed by inositol polyphosphate 5-phosphatase INPP5A: 5PtaseI; inositol polyphosphate 5-phosphatase INPP5J/K: 106107665.
1D-myo-Inositol 1,4-bisphosphate <=> myo-Inositol 4-phosphate. 1D-myo-Inositol 1,4-bisphosphate + H2O <=> myo-Inositol 4-phosphate + Orthophosphate (R03393, EC 3.1.3.57). Catalysed by inositol polyphosphate 1-phosphatase: Ipp.
myo-Inositol 4-phosphate <=> myo-Inositol. myo-Inositol 4-phosphate + H2O <=> myo-Inositol + Orthophosphate (R01186, EC 3.1.3.25). Catalysed by myo-inositol-1(or 4)-monophosphatase: 106107092.
D-myo-Inositol 1,4,5-trisphosphate <=> 1D-myo-Inositol 1,3,4,5-tetrakisphosphate. 1D-myo-Inositol 1,3,4,5-tetrakisphosphate + H2O <=> D-myo-Inositol 1,4,5-trisphosphate + Orthophosphate (R03434, EC 3.1.3.62). Catalysed by multiple inositol-polyphosphate phosphatase / 2,3-bisphosphoglycerate 3-phosphatase: 106105623, 106105624, 106107414, 106107576, 106109194.
1D-myo-Inositol 1,3,4,5-tetrakisphosphate <=> 1D-myo-Inositol 1,3,4-trisphosphate. ATP + 1D-myo-Inositol 1,3,4-trisphosphate <=> ADP + 1D-myo-Inositol 1,3,4,5-tetrakisphosphate (R03428, EC 2.7.1.159). Catalysed by inositol-1,3,4-trisphosphate 5/6-kinase / inositol-tetrakisphosphate 1-kinase: 106101603.
D-myo-Inositol 1,4,5-trisphosphate <=> 1D-myo-Inositol 1,4,5,6-tetrakisphosphate. ATP + D-myo-Inositol 1,4,5-trisphosphate <=> ADP + 1D-myo-Inositol 1,4,5,6-tetrakisphosphate (R05800, EC 2.7.1.151). Catalysed by inositol-polyphosphate multikinase: Ipk2.
1D-myo-Inositol 1,4,5,6-tetrakisphosphate <=> 1D-myo-Inositol 1,3,4,5,6-pentakisphosphate. ATP + 1D-myo-Inositol 1,4,5,6-tetrakisphosphate <=> ADP + 1D-myo-Inositol 1,3,4,5,6-pentakisphosphate (R05801, EC 2.7.1.151). Catalysed by inositol-polyphosphate multikinase: Ipk2.
4-Aminobutyraldehyde <=> 4-Aminobutanoate. 4-Aminobutyraldehyde + NADP+ + H2O <=> 4-Aminobutanoate + NADPH + H+ (R01986, EC 1.2.1.3). Catalysed by aldehyde dehydrogenase (NAD+): Aldh-III, 106103574, 106103769, 106103807, 106103809, Aldh, 106106425, 106106668, 106106671; aldehyde dehydrogenase family 7 member A1: Aldh7A1.
4-Aminobutyraldehyde <=> 4-Aminobutanoate. 4-Aminobutyraldehyde + NAD+ + H2O <=> 4-Aminobutanoate + NADH + H+ (R02549, EC 1.2.1.3). Catalysed by aldehyde dehydrogenase (NAD+): Aldh-III, 106103574, 106103769, 106103807, 106103809, Aldh, 106106425, 106106668, 106106671; aldehyde dehydrogenase family 7 member A1: Aldh7A1.
Putrescine <=> N-Acetylputrescine. Acetyl-CoA + Putrescine <=> CoA + N-Acetylputrescine (R01154, EC 2.3.1.57). Catalysed by diamine N-acetyltransferase: 106106161, 106111044.
Spermidine <=> Spermine. S-Adenosylmethioninamine + Spermidine <=> 5'-Methylthioadenosine + Spermine (R02869, EC 2.5.1.22). Catalysed by spermine synthase: Sms (106102126).
5-Hydroxy-N-formylkynurenine <=> 5-Hydroxykynurenine. 5-Hydroxy-N-formylkynurenine + H2O <=> 5-Hydroxykynurenine + Formate (R04911, EC 3.5.1.9). Catalysed by arylformamidase: 106108108.
L-Noradrenaline <=> 3,4-Dihydroxymandelaldehyde. L-Noradrenaline + H2O + Oxygen <=> 3,4-Dihydroxymandelaldehyde + Ammonia + Hydrogen peroxide (R02532, EC 1.4.3.4). Catalysed by monoamine oxidase: shps.
3,4-Dihydroxymandelaldehyde <=> L-Adrenaline. L-Adrenaline + H2O + Oxygen <=> 3,4-Dihydroxymandelaldehyde + Methylamine + Hydrogen peroxide (R02919, EC 1.4.3.4). Catalysed by monoamine oxidase: shps.
L-Metanephrine <=> 3-Methoxy-4-hydroxyphenylglycolaldehyde. L-Metanephrine + H2O + Oxygen <=> 3-Methoxy-4-hydroxyphenylglycolaldehyde + Hydrogen peroxide + Methylamine (R04894, EC 1.4.3.4). Catalysed by monoamine oxidase: shps.
3,4-Dihydroxymandelaldehyde <=> 3,4-Dihydroxyphenylethyleneglycol. 3,4-Dihydroxyphenylethyleneglycol + NAD+ <=> 3,4-Dihydroxymandelaldehyde + NADH + H+ (R04880, EC 1.1.1.1). Catalysed by S-(hydroxymethyl)glutathione dehydrogenase / alcohol dehydrogenase: Fdh.
L-Normetanephrine <=> 3-Methoxy-4-hydroxyphenylglycolaldehyde. L-Normetanephrine + H2O + Oxygen <=> 3-Methoxy-4-hydroxyphenylglycolaldehyde + Ammonia + Hydrogen peroxide (R04893, EC 1.4.3.4). Catalysed by monoamine oxidase: shps.
L-Glutamate 5-semialdehyde <=> L-Glutamate. L-Glutamate 5-semialdehyde + NAD+ + H2O <=> L-Glutamate + NADH + H+ (R00245, EC 1.2.1.88). Catalysed by 1-pyrroline-5-carboxylate dehydrogenase: P5CDh1.
3'-Phosphoadenylyl sulfate <=> Adenylyl sulfate. 3'-Phosphoadenylyl sulfate + H2O <=> Adenylyl sulfate + Orthophosphate (R00508, EC 3.1.3.7). Catalysed by 3'(2'), 5'-bisphosphate nucleotidase: 106101038; Golgi-resident PAP phosphatase: 106101708.
D-Galactose <=> Galactitol. D-Galactose + NADH + H+ <=> Galactitol + NAD+ (R01093, EC 1.1.1.21). Catalysed by aldehyde reductase: 106103311, 106107397.
D-Galactose <=> Galactitol. D-Galactose + NADPH + H+ <=> Galactitol + NADP+ (R01095, EC 1.1.1.21). Catalysed by aldehyde reductase: 106103311, 106107397.
